Oxidative Phosphorylation in Rhodococcus jostii RHA1
Subsystem of KBase model GCF_000014565.1, a genome-scale metabolic model of Rhodococcus jostii RHA1. It holds 12 reactions and 39 genes.
The model file names no subsystems; reactions are grouped by the subsystem or pathway that their identifiers have in BiGG, VMH, KEGG or MetaCyc, so a group may be only a fragment of its pathway.

1. hydrogenase (ubiquinone-8: 2 protons) (rxn10118_c0), EC 1.18.99.1
   2 H+ [cytosol] + H2 [cytosol] + Ubiquinone-8 [cytosol] => 2 H+ [extracellular space] + Ubiquinol-8 [cytosol]
   Genes: (RHA1_RS22450 and RHA1_RS22455) or RHA1_RS23675

2. succinate dehyrdogenase (rxn10126_c0)
   FADH2 + Ubiquinone-8 => FAD + H+ + Ubiquinol-8  (cytosol)
   Genes: (RHA1_RS30525 and RHA1_RS36845 and RHA1_RS05050 and RHA1_RS36840 and RHA1_RS05045 and RHA1_RS30530 and RHA1_RS39400 and RHA1_RS39395 and RHA1_RS07965) or (RHA1_RS30540 and RHA1_RS45385) or RHA1_RS30535

3. quinone reductase (rxn08976_c0), EC 1.6.5.2, 1.6.5.3
   NADH + H+ + 2-Demethylmenaquinone 8 => NAD + 2-Demethylmenaquinol 8  (cytosol)
   Genes: RHA1_RS35505 and RHA1_RS34660 and RHA1_RS27145 and RHA1_RS06580 and RHA1_RS35415 and RHA1_RS21945 and RHA1_RS39450 and RHA1_RS00665

4. NAD(P) transhydrogenase (rxn10125_c0), EC 1.6.1.1
   NADH [cytosol] + NADP [cytosol] + 2 H+ [extracellular space] <=> NAD [cytosol] + NADPH [cytosol] + 2 H+ [cytosol]
   Genes: RHA1_RS13245 and RHA1_RS07695 and RHA1_RS07690 and RHA1_RS13250 and RHA1_RS07700

5. lactate oxidation (rxn08792_c0), EC 1.1.2.3
   L-Lactate + Ubiquinone-8 => Pyruvate + Ubiquinol-8  (cytosol)
   Genes: RHA1_RS25510 and RHA1_RS14535 and RHA1_RS03830 and RHA1_RS42025

6. Nitrate reductase (Ubiquinol-8) (rxn10120_c0), EC 1.7.99.4
   2 H+ [cytosol] + Nitrate [cytosol] + Ubiquinol-8 [cytosol] => H2O [cytosol] + 2 H+ [extracellular space] + Nitrite [cytosol] + Ubiquinone-8 [cytosol]
   Genes: RHA1_RS36990 and RHA1_RS17660

7. Nitrate reductase (Menaquinol-8) (rxn10121_c0)
   2 H+ [cytosol] + Nitrate [cytosol] + Menaquinol 8 [cytosol] <=> H2O [cytosol] + 2 H+ [extracellular space] + Nitrite [cytosol] + Menaquinone 8 [cytosol]
   Genes: (RHA1_RS31130 and RHA1_RS04115) or (RHA1_RS36990 and RHA1_RS17660)

8. NADH dehydrogenase (menaquinone-8 & 0 protons) (rxn08971_c0), EC 1.6.5.3
   NADH + H+ + Menaquinone 8 => NAD + Menaquinol 8  (cytosol)
   Genes: RHA1_RS35415 and RHA1_RS35505 and RHA1_RS34660 and RHA1_RS27145 and RHA1_RS06580 and RHA1_RS00665 and RHA1_RS21945 and RHA1_RS39450

9. cytochrome oxidase bd (menaquinol-8: 2 protons) (rxn10806_c0)
   0.5 O2 [cytosol] + 2 H+ [cytosol] + Menaquinol 8 [cytosol] => H2O [cytosol] + 2 H+ [extracellular space] + Menaquinone 8 [cytosol]
   Genes: RHA1_RS05470 or RHA1_RS23675 or RHA1_RS05465 or RHA1_RS23680 or (RHA1_RS30540 and RHA1_RS45385)

10. L-Lactate dehydrogenase (menaquinone) (rxn08793_c0), EC 1.1.2.3
   L-Lactate + Menaquinone 8 => Pyruvate + Menaquinol 8  (cytosol)
   Genes: RHA1_RS14535 and RHA1_RS25510 and RHA1_RS03830 and RHA1_RS42025

11. Hydrogenase (menaquinone8: 2 protons) (rxn10119_c0), EC 1.18.99.1
   2 H+ [cytosol] + H2 [cytosol] + Menaquinone 8 [cytosol] => 2 H+ [extracellular space] + Menaquinol 8 [cytosol]
   Genes: RHA1_RS22450 and RHA1_RS22455

12. Hydrogenase (Demethylmenaquinone-8: 2 protons) (rxn10117_c0), EC 1.18.99.1
   2 H+ [cytosol] + H2 [cytosol] + 2-Demethylmenaquinone 8 [cytosol] => 2 H+ [extracellular space] + 2-Demethylmenaquinol 8 [cytosol]
   Genes: RHA1_RS22450 and RHA1_RS22455

Genes: RHA1_RS22450, RHA1_RS22455, RHA1_RS23675, RHA1_RS30525, RHA1_RS36845, RHA1_RS05050, RHA1_RS36840, RHA1_RS05045, RHA1_RS30530, RHA1_RS39400, RHA1_RS39395, RHA1_RS07965, RHA1_RS30540, RHA1_RS45385, RHA1_RS30535, RHA1_RS35415, RHA1_RS35505, RHA1_RS34660, RHA1_RS27145, RHA1_RS06580, RHA1_RS00665, RHA1_RS21945, RHA1_RS39450, RHA1_RS13245, RHA1_RS07695, RHA1_RS07690, RHA1_RS13250, RHA1_RS07700, RHA1_RS25510, RHA1_RS14535, RHA1_RS03830, RHA1_RS42025, RHA1_RS31130, RHA1_RS04115, RHA1_RS36990, RHA1_RS17660, RHA1_RS05470, RHA1_RS05465, RHA1_RS23680